1262822.0 (lanl/friendlyNets): D-Glutamine and D-glutamate metabolism
Organism: Clostridium sp. CAG:571
3 reactions and 4 genes.
The model file names no subsystems; reactions are grouped by the subsystem or pathway that their identifiers have in BiGG, VMH, KEGG or MetaCyc, so a group may be only a fragment of its pathway.

- UDP-MurNAc + ATP + L-Alanine -> UDP-N-acetylmuramoyl-L-alanine + ADP + Phosphate + H+ in the cytosol. UDP-N-acetylmuramate:L-alanine ligase (ADP-forming) (EC 6.3.2.8), encoded by CDA16617.1 or CDA16616.1.
- D-Glutamate + ATP + UDP-N-acetylmuramoyl-L-alanine -> ADP + Phosphate + H+ + UDP-N-acetylmuramoyl-L-alanyl-D-glutamate in the cytosol. UDP-N-acetylmuramoyl-L-alanine:D-glutamate ligase(ADP-forming) (EC 6.3.2.9), encoded by CDA17078.1.
- L-Glutamate <-> D-Glutamate in the cytosol. glutamate racemase (EC 5.1.1.3), encoded by CDA16471.1.

Genes: CDA16617.1, CDA16616.1, CDA17078.1, CDA16471.1